KBase model GCF_000008545.1: Glyoxylate and dicarboxylate metabolism
Organism: Thermotoga maritima MSB8
5 reactions and 4 genes.
The model file names no subsystems; reactions are grouped by the subsystem or pathway that their identifiers have in BiGG, VMH, KEGG or MetaCyc, so a group may be only a fragment of its pathway.

1. (R,R)-tartrate hydro-lyase (oxaloacetate-forming) (rxn00245_c0), EC 4.2.1.32
   Tartrate → H2O + Oxaloacetate  (cytosol)
   Genes: TM0541 or TM0540

2. 4-hydroxy-2-oxoglutarate glyoxylate-lyase (pyruvate-forming) (rxn00328_c0), EC 4.1.3.16, 4.1.3.42
   4-Hydroxy-2-oxoglutarate ⇌ Pyruvate + Glyoxalate  (cytosol)
   Genes: TM0066

3. Glycolate:NADP+ oxidoreductase (rxn00324_c0), EC 1.1.1.26, 1.1.1.79
   NADP + Glycolate ⇌ NADPH + Glyoxalate + H+  (cytosol)
   Genes: TM1401

4. Glycolate:NAD+ oxidoreductase (rxn00512_c0), EC 1.1.1.26, 1.1.1.29, 1.1.99.14
   NAD + Glycolate ⇌ NADH + Glyoxalate + H+  (cytosol)
   Genes: TM1401

5. glycolaldehyde:NAD+ oxidoreductase (rxn00979_c0), EC 1.2.1.21
   H2O + NAD + Glycolaldehyde → NADH + 2 H+ + Glycolate  (cytosol)